results_no_weight_file (opencobra/cobratoolbox): Glycolysis/Gluconeogenesis
Organism: Escherichia coli str. K-12 substr. MG1655
22 reactions and 32 genes.

- D-Glycerate 2-phosphate ⇌ H2O + Phosphoenolpyruvate in the cytosol. enolase (EC 4.2.1.11), encoded by eno.
- ADP + H+ + Phosphoenolpyruvate → ATP + Pyruvate in the cytosol. pyruvate kinase (EC 2.7.1.40), encoded by (pykA) or (pykF).
- CoA + NAD+ + Pyruvate → Acetyl-CoA + CO2 + NADH in the cytosol. pyruvate dehydrogenase (EC 1.2.1, 1.2.1.51, 1.2.4.1), encoded by (aceE) and (lpd) and (aceF). LOCUS:b0114#ABBREVIATION:aceE#ECNUMBERS:1.2.4.1#
- ATP + H2O + Pyruvate → AMP + 2 H+ + Phosphoenolpyruvate + Phosphate in the cytosol. phosphoenolpyruvate synthase (EC 2.7.9.2), encoded by ppsA. SMP
Note: two protons generated
- D-Glucose 1-phosphate + H2O → D-Glucose + Phosphate in the periplasm. Glucose-1-phosphatase (EC 3.1.3.10), encoded by agp.
- D-Glycerate 2-phosphate ⇌ 3-Phospho-D-glycerate in the cytosol. phosphoglycerate mutase (EC 5.4.2.1), encoded by (gpmM) or (gpmA) or (ytjC). PMID 10437801.
- 3-Phospho-D-glycerate + ATP ⇌ 3-Phospho-D-glyceroyl phosphate + ADP in the cytosol. phosphoglycerate kinase (EC 2.7.2.3), encoded by pgk.
- Glyceraldehyde 3-phosphate + NAD+ + Phosphate ⇌ 3-Phospho-D-glyceroyl phosphate + H+ + NADH in the cytosol. glyceraldehyde-3-phosphate dehydrogenase (EC 1.2.1.12), encoded by gapA.
- D-Fructose 6-phosphate ⇌ Dihydroxyacetone + Glyceraldehyde 3-phosphate in the cytosol. fructose 6-phosphate aldolase (EC 4.1.2), encoded by (fsaA) or (fsaB). PMID 11120740.
- D-Fructose 1,6-bisphosphate ⇌ Dihydroxyacetone phosphate + Glyceraldehyde 3-phosphate in the cytosol. fructose-bisphosphate aldolase (EC 4.1.2.13), encoded by (fbaB) or (fbaA) or (ydjI). PMID 9531482. LOCUS:b1773#ABBREVIATION:ydjI#
- Dihydroxyacetone phosphate ⇌ Glyceraldehyde 3-phosphate in the cytosol. triose-phosphate isomerase (EC 5.3.1.1), encoded by tpiA.
- D-Fructose 1,6-bisphosphate + H2O → D-Fructose 6-phosphate + Phosphate in the cytosol. fructose-bisphosphatase (EC 3.1.3.11), encoded by (glpX) or (fbp). PMID 10986273.
- ATP + D-Fructose 6-phosphate → ADP + D-Fructose 1,6-bisphosphate + H+ in the cytosol. phosphofructokinase (EC 2.7.1.11), encoded by (pfkA) or (pfkB).
- D-Glucose 6-phosphate ⇌ D-Fructose 6-phosphate in the cytosol. glucose-6-phosphate isomerase (EC 5.3.1.9), encoded by pgi. LOCUS:b4025#ABBREVIATION:pgi#ECNUMBERS:5.3.1.9#
- D-Glucose 6-phosphate + H2O → D-Glucose + Phosphate in the cytosol. glucose-6-phosphate phosphatase (EC 3.1.3.9), encoded by ybiV. PMID 15657928.
- ATP + D-Glucose → ADP + D-Glucose 6-phosphate + H+ in the cytosol. hexokinase (D-glucose:ATP) (EC 2.7.1.1), encoded by glk. D-Glucose, D-mannose, D-fructose, sorbitol and D-glucosamine can act as acceptors; ITP and dATP can act as donors. The liver isoenzyme has sometimes been called glucokinase. Reaction also associated with EC 2.7.1.2
- Glycogen → branching glycogen in the cytosol. 1,4-alpha-glucan branching enzyme (glycogen -> bglycogen) (EC 2.4.1.18), encoded by glgB.
- branching glycogen + Phosphate → D-Glucose 1-phosphate in the cytosol. glycogen phosphorylase (EC 2.4.1.1), encoded by (malP) or (glgP).
- ATP + D-Glucose 1-phosphate + H+ → ADPglucose + Diphosphate in the cytosol. glucose-1-phosphate adenylyltransferase (EC 2.7.7.27), encoded by glgC.
- ADPglucose → ADP + Glycogen + H+ in the cytosol. glycogen synthase (ADPGlc) (EC 2.4.1.21), encoded by glgA. LOCUS:b3429#ABBREVIATION:glgA#ECNUMBERS:2.4.1.21#
- Glycogen + Phosphate → D-Glucose 1-phosphate in the cytosol. glycogen phosphorylase (EC 2.4.1.1), encoded by (glgP) or (malP).
- branching glycogen → Glycogen in the cytosol. glycogen debranching enzyme (bglycogen -> glycogen) (EC 2.4.1.18), encoded by glgX. EC 3.2.1.-
AMF